Glycine and Serine Metabolism in an organism or community that the file does not name
Subsystem of iECABU_c1320 (pascalaldo/bigg_models_data), a genome-scale metabolic model of an organism or community that the file does not name. It holds 14 reactions and 14 genes.
The model file names no subsystems; reactions are grouped by the subsystem or pathway that their identifiers have in BiGG, VMH, KEGG or MetaCyc, so a group may be only a fragment of its pathway.

reaction | equation | compartment | EC | gene rule | PMID
D-serine dehydrogenase | Nicotinamide adenine dinucleotide phosphate + D-Serine <-> 2-Aminomalonate semialdehyde + H+ + Nicotinamide adenine dinucleotide phosphate - reduced | cytosol | - | ECABU_c17700 | -
L-serine dehydrogenase | Nicotinamide adenine dinucleotide phosphate + L-Serine <-> 2-Aminomalonate semialdehyde + H+ + Nicotinamide adenine dinucleotide phosphate - reduced | cytosol | 1.1.1.276 | ECABU_c17700 | -
glycerate kinase | ATP + (R)-Glycerate -> D-Glycerate 2-phosphate + ADP + H+ | cytosol | 2.7.1.165, 2.7.1.31 | ECABU_c35370 | -
N-methyltryptophan oxidase | N-Methyltryptophan + H2O + O2 -> Formaldehyde + Hydrogen peroxide + L-Tryptophan | cytosol | 1.5.3.2 | ECABU_c12730 | -
phosphoglycerate dehydrogenase | 3-Phospho-D-glycerate + Nicotinamide adenine dinucleotide -> 3-Phosphohydroxypyruvate + H+ + Nicotinamide adenine dinucleotide - reduced | cytosol | 1.1.1.95 | ECABU_c31960 | -
phosphoserine transaminase | 3-Phosphohydroxypyruvate + L-Glutamate -> 2-Oxoglutarate + O-Phospho-L-serine | cytosol | 2.6.1.52 | ECABU_c09450 | -
phosphoserine phosphatase (L-serine) | H2O + O-Phospho-L-serine -> Phosphate + L-Serine | cytosol | 3.1.3.3 | ECABU_c50230 | -
glycine hydroxymethyltransferase, reversible | L-Serine + 5,6,7,8-Tetrahydrofolate <-> Glycine + H2O + 5,10-Methylenetetrahydrofolate | cytosol | 2.1.2.1 | ECABU_c28520 | -
glycine C-acetyltransferase | Acetyl-CoA + Glycine <-> L-2-Amino-3-oxobutanoate + Coenzyme A | cytosol | 2.3.1.29, 2.3.1.37 | ECABU_c40590 | -
L-serine deaminase | L-Serine -> Ammonium + Pyruvate | cytosol | 4.3.1.15, 4.3.1.17, 4.3.1.19 | ECABU_c35290 or ECABU_c20730 or ECABU_c20730 or ECABU_c41910 | -
phospho-L-serine phosphatase (periplasmic) | H2O + O-Phospho-L-serine -> Phosphate + L-Serine | periplasm | 3.1.3.3 | ECABU_c45970 | -
sarcosine oxidase | H2O + O2 + Sarcosine -> Formaldehyde + Glycine + Hydrogen peroxide | cytosol | 1.5.3.1 | ECABU_c12730 | -
D-serine deaminase | D-Serine -> Ammonium + Pyruvate | cytosol | 4.3.1.18 | ECABU_c26860 | -
L-threonine dehydrogenase | Nicotinamide adenine dinucleotide + L-Threonine -> L-2-Amino-3-oxobutanoate + H+ + Nicotinamide adenine dinucleotide - reduced | cytosol | 1.1.1.103 | ECABU_c40580 | -